Monobactam biosynthesis in an organism or community that the file does not name
Subsystem of gel_base_model (margu2/iGEL604-GEM), a genome-scale metabolic model of an organism or community that the file does not name. It holds 6 reactions and 7 genes.

1. ATP:L-aspartate 4-phosphotransferase, EC 2.7.2.4
   ATP + L-Aspartate <=> ADP + 4-Phospho-L-aspartate  (system)
   Genes: IB49_16615 or IB49_08370
   Note: Included by getKEGGModelForOrganism (using HMMs)

2. ATP:sulfate adenylyltransferase, EC 2.7.7.4
   ATP + Sulfate <=> Diphosphate + Adenylyl sulfate  (system)
   Genes: IB49_12595 or IB49_12600
   Note: Included by getKEGGModelForOrganism (using HMMs)

3. 2,3,4,5-tetrahydrodipicolinate:NAD+ 4-oxidoreductase, EC 1.17.1.8
   H2O + NAD+ + 2,3,4,5-Tetrahydrodipicolinate <=> NADH + H+ + (2S,4S)-4-Hydroxy-2,3,4,5-tetrahydrodipicolinate  (system)
   Genes: IB49_02690
   Note: Included by getKEGGModelForOrganism (using HMMs)

4. 2,3,4,5-tetrahydrodipicolinate:NADP+ 4-oxidoreductase, EC 1.17.1.8
   H2O + NADP+ + 2,3,4,5-Tetrahydrodipicolinate <=> NADPH + H+ + (2S,4S)-4-Hydroxy-2,3,4,5-tetrahydrodipicolinate  (system)
   Genes: IB49_02690
   Note: Included by getKEGGModelForOrganism (using HMMs)

5. L-aspartate-4-semialdehyde hydro-lyase [adding pyruvate and cyclizing; (2S,4S)-4-hydroxy-2,3,4,5-tetrahydrodipicolinate-forming], EC 4.3.3.7
   Pyruvate + L-Aspartate 4-semialdehyde <=> H2O + (2S,4S)-4-Hydroxy-2,3,4,5-tetrahydrodipicolinate  (system)
   Genes: IB49_16620
   Note: Included by getKEGGModelForOrganism (using HMMs)

6. Acetyl-CoA:L-2,3,4,5-tetrahydrodipicolinate N2-acetyltransferase, EC 2.3.1.89, 2.3.1.-
   H2O + Acetyl-CoA + 2,3,4,5-Tetrahydrodipicolinate <=> CoA + N-Acetyl-L-2-amino-6-oxopimelate  (system)
   Genes: IB49_15520
   Note: Included by getKEGGModelForOrganism (using HMMs)

Genes: IB49_16615, IB49_08370, IB49_12595, IB49_12600, IB49_02690, IB49_15520, IB49_16620